# Fatty acid biosynthesis - Agarivorans sp. B2Z047
KEGG pathway agq00061
Organism: Agarivorans sp. B2Z047 (Prokaryotes > Bacteria > other Gammaproteobacteria > Agarivorans)
Projected from a reference pathway through KEGG orthologs, so not all of it need apply to this organism.
Class: Metabolism > Lipid metabolism

Fatty acid biosynthesis, elongation (module M00083, complete in this genome):
(1) Acetyl-[acyl-carrier protein] + Malonyl-[acyl-carrier protein] => Acetoacetyl-[acp]. Acetyl-[acyl-carrier protein] + Malonyl-[acyl-carrier protein] <=> Acetoacetyl-[acp] + CO2 + Acyl-carrier protein (R04355, EC 2.3.1.179, 2.3.1.41). Catalysed by 3-oxoacyl-[acyl-carrier-protein] synthase I: fabB (LQZ07_15505); 3-oxoacyl-[acyl-carrier-protein] synthase II: fabF (LQZ07_13955).
(2) Acetoacetyl-[acp] <=> (3R)-3-Hydroxybutanoyl-[acyl-carrier protein]. (3R)-3-Hydroxybutanoyl-[acyl-carrier protein] + NADP+ <=> Acetoacetyl-[acp] + NADPH + H+ (R04533, EC 1.1.1.100). Catalysed by 3-oxoacyl-[acyl-carrier protein] reductase: fabG (LQZ07_13965).
(3) (3R)-3-Hydroxybutanoyl-[acyl-carrier protein] <=> But-2-enoyl-[acyl-carrier protein]. (3R)-3-Hydroxybutanoyl-[acyl-carrier protein] <=> But-2-enoyl-[acyl-carrier protein] + H2O (R04428, EC 4.2.1.59). Catalysed by 3-hydroxyacyl-[acyl-carrier protein] dehydratase / trans-2-decenoyl-[acyl-carrier protein] isomerase: fabA (LQZ07_13050); 3-hydroxyacyl-[acyl-carrier-protein] dehydratase: fabZ (LQZ07_09865).
(4) But-2-enoyl-[acyl-carrier protein] <=> Butyryl-[acp]. Butyryl-[acp] + NAD+ <=> But-2-enoyl-[acyl-carrier protein] + NADH + H+ (R04429, EC 1.3.1.9). Catalysed by enoyl-[acyl-carrier protein] reductase / trans-2-enoyl-CoA reductase (NAD+): LQZ07_15355, LQZ07_23620.
(5) Butyryl-[acp] + Malonyl-[acyl-carrier protein] => 3-Oxohexanoyl-[acp]. Butyryl-[acp] + Malonyl-[acyl-carrier protein] <=> 3-Oxohexanoyl-[acp] + CO2 + Acyl-carrier protein (R04952, EC 2.3.1.179, 2.3.1.41). Catalysed by 3-oxoacyl-[acyl-carrier-protein] synthase I: fabB; 3-oxoacyl-[acyl-carrier-protein] synthase II: fabF.
(6) 3-Oxohexanoyl-[acp] <=> (3R)-3-Hydroxyhexanoyl-[acyl-carrier protein]. (3R)-3-Hydroxyhexanoyl-[acyl-carrier protein] + NADP+ <=> 3-Oxohexanoyl-[acp] + NADPH + H+ (R04953, EC 1.1.1.100). Catalysed by 3-oxoacyl-[acyl-carrier protein] reductase: fabG.
(7) (3R)-3-Hydroxyhexanoyl-[acyl-carrier protein] <=> trans-Hex-2-enoyl-[acp]. (3R)-3-Hydroxyhexanoyl-[acyl-carrier protein] <=> trans-Hex-2-enoyl-[acp] + H2O (R04954, EC 4.2.1.59). Catalysed by 3-hydroxyacyl-[acyl-carrier protein] dehydratase / trans-2-decenoyl-[acyl-carrier protein] isomerase: fabA; 3-hydroxyacyl-[acyl-carrier-protein] dehydratase: fabZ.
(8) trans-Hex-2-enoyl-[acp] <=> Hexanoyl-[acp]. Hexanoyl-[acp] + NAD+ <=> trans-Hex-2-enoyl-[acp] + NADH + H+ (R04955, EC 1.3.1.9). Catalysed by enoyl-[acyl-carrier protein] reductase / trans-2-enoyl-CoA reductase (NAD+): LQZ07_15355, LQZ07_23620.
(9) Hexanoyl-[acp] + Malonyl-[acyl-carrier protein] => 3-Oxooctanoyl-[acp]. Hexanoyl-[acp] + Malonyl-[acyl-carrier protein] <=> 3-Oxooctanoyl-[acp] + CO2 + Acyl-carrier protein (R04957, EC 2.3.1.179, 2.3.1.41). Catalysed by 3-oxoacyl-[acyl-carrier-protein] synthase I: fabB; 3-oxoacyl-[acyl-carrier-protein] synthase II: fabF.
(10) 3-Oxooctanoyl-[acp] <=> (3R)-3-Hydroxyoctanoyl-[acyl-carrier protein]. (3R)-3-Hydroxyoctanoyl-[acyl-carrier protein] + NADP+ <=> 3-Oxooctanoyl-[acp] + NADPH + H+ (R04536, EC 1.1.1.100). Catalysed by 3-oxoacyl-[acyl-carrier protein] reductase: fabG.
(11) (3R)-3-Hydroxyoctanoyl-[acyl-carrier protein] <=> trans-Oct-2-enoyl-[acp]. (3R)-3-Hydroxyoctanoyl-[acyl-carrier protein] <=> trans-Oct-2-enoyl-[acp] + H2O (R04537, EC 4.2.1.59). Catalysed by 3-hydroxyacyl-[acyl-carrier protein] dehydratase / trans-2-decenoyl-[acyl-carrier protein] isomerase: fabA; 3-hydroxyacyl-[acyl-carrier-protein] dehydratase: fabZ.
(12) trans-Oct-2-enoyl-[acp] <=> Octanoyl-[acp]. Octanoyl-[acp] + NAD+ <=> trans-Oct-2-enoyl-[acp] + NADH + H+ (R04958, EC 1.3.1.9). Catalysed by enoyl-[acyl-carrier protein] reductase / trans-2-enoyl-CoA reductase (NAD+): LQZ07_15355, LQZ07_23620.
(13) Octanoyl-[acp] + Malonyl-[acyl-carrier protein] => 3-Oxodecanoyl-[acp]. Octanoyl-[acp] + Malonyl-[acyl-carrier protein] <=> 3-Oxodecanoyl-[acp] + CO2 + Acyl-carrier protein (R04960, EC 2.3.1.179, 2.3.1.41). Catalysed by 3-oxoacyl-[acyl-carrier-protein] synthase I: fabB; 3-oxoacyl-[acyl-carrier-protein] synthase II: fabF.
(14) 3-Oxodecanoyl-[acp] <=> (3R)-3-Hydroxydecanoyl-[acyl-carrier protein]. (3R)-3-Hydroxydecanoyl-[acyl-carrier protein] + NADP+ <=> 3-Oxodecanoyl-[acp] + NADPH (R04534, EC 1.1.1.100). Catalysed by 3-oxoacyl-[acyl-carrier protein] reductase: fabG.
(15) (3R)-3-Hydroxydecanoyl-[acyl-carrier protein] <=> trans-Dec-2-enoyl-[acp]. (3R)-3-Hydroxydecanoyl-[acyl-carrier protein] <=> trans-Dec-2-enoyl-[acp] + H2O (R04535, EC 4.2.1.59). Catalysed by 3-hydroxyacyl-[acyl-carrier protein] dehydratase / trans-2-decenoyl-[acyl-carrier protein] isomerase: fabA; 3-hydroxyacyl-[acyl-carrier-protein] dehydratase: fabZ.
(16) trans-Dec-2-enoyl-[acp] <=> Decanoyl-[acp]. Decanoyl-[acp] + NAD+ <=> trans-Dec-2-enoyl-[acp] + NADH + H+ (R04961, EC 1.3.1.9). Catalysed by enoyl-[acyl-carrier protein] reductase / trans-2-enoyl-CoA reductase (NAD+): LQZ07_15355, LQZ07_23620.
(17) Decanoyl-[acp] + Malonyl-[acyl-carrier protein] => 3-Oxododecanoyl-[acp]. Decanoyl-[acp] + Malonyl-[acyl-carrier protein] <=> 3-Oxododecanoyl-[acp] + CO2 + Acyl-carrier protein (R04963, EC 2.3.1.179, 2.3.1.41). Catalysed by 3-oxoacyl-[acyl-carrier-protein] synthase I: fabB; 3-oxoacyl-[acyl-carrier-protein] synthase II: fabF.
(18) 3-Oxododecanoyl-[acp] <=> (3R)-3-Hydroxydodecanoyl-[acyl-carrier protein]. (3R)-3-Hydroxydodecanoyl-[acyl-carrier protein] + NADP+ <=> 3-Oxododecanoyl-[acp] + NADPH + H+ (R04964, EC 1.1.1.100). Catalysed by 3-oxoacyl-[acyl-carrier protein] reductase: fabG.
(19) (3R)-3-Hydroxydodecanoyl-[acyl-carrier protein] <=> trans-Dodec-2-enoyl-[acp]. (3R)-3-Hydroxydodecanoyl-[acyl-carrier protein] <=> trans-Dodec-2-enoyl-[acp] + H2O (R04965, EC 4.2.1.59). Catalysed by 3-hydroxyacyl-[acyl-carrier protein] dehydratase / trans-2-decenoyl-[acyl-carrier protein] isomerase: fabA; 3-hydroxyacyl-[acyl-carrier-protein] dehydratase: fabZ.
(20) trans-Dodec-2-enoyl-[acp] <=> Dodecanoyl-[acyl-carrier protein]. Dodecanoyl-[acyl-carrier protein] + NAD+ <=> trans-Dodec-2-enoyl-[acp] + NADH + H+ (R04724, EC 1.3.1.9). Catalysed by enoyl-[acyl-carrier protein] reductase / trans-2-enoyl-CoA reductase (NAD+): LQZ07_15355, LQZ07_23620.
(21) Dodecanoyl-[acyl-carrier protein] + Malonyl-[acyl-carrier protein] => 3-Oxotetradecanoyl-[acp]. Dodecanoyl-[acyl-carrier protein] + Malonyl-[acyl-carrier protein] <=> 3-Oxotetradecanoyl-[acp] + CO2 + Acyl-carrier protein (R04726, EC 2.3.1.179, 2.3.1.41). Catalysed by 3-oxoacyl-[acyl-carrier-protein] synthase I: fabB; 3-oxoacyl-[acyl-carrier-protein] synthase II: fabF.
(22) 3-Oxotetradecanoyl-[acp] <=> (3R)-3-Hydroxytetradecanoyl-[acyl-carrier protein]. (3R)-3-Hydroxytetradecanoyl-[acyl-carrier protein] + NADP+ <=> 3-Oxotetradecanoyl-[acp] + NADPH + H+ (R04566, EC 1.1.1.100). Catalysed by 3-oxoacyl-[acyl-carrier protein] reductase: fabG.
(23) (3R)-3-Hydroxytetradecanoyl-[acyl-carrier protein] <=> trans-Tetradec-2-enoyl-[acp]. (3R)-3-Hydroxytetradecanoyl-[acyl-carrier protein] <=> trans-Tetradec-2-enoyl-[acp] + H2O (R04568, EC 4.2.1.59). Catalysed by 3-hydroxyacyl-[acyl-carrier protein] dehydratase / trans-2-decenoyl-[acyl-carrier protein] isomerase: fabA; 3-hydroxyacyl-[acyl-carrier-protein] dehydratase: fabZ.
(24) trans-Tetradec-2-enoyl-[acp] <=> Tetradecanoyl-[acp]. Tetradecanoyl-[acp] + NAD+ <=> trans-Tetradec-2-enoyl-[acp] + NADH + H+ (R04966, EC 1.3.1.9). Catalysed by enoyl-[acyl-carrier protein] reductase / trans-2-enoyl-CoA reductase (NAD+): LQZ07_15355, LQZ07_23620.
(25) Tetradecanoyl-[acp] + Malonyl-[acyl-carrier protein] => 3-Oxohexadecanoyl-[acp]. Tetradecanoyl-[acp] + Malonyl-[acyl-carrier protein] <=> 3-Oxohexadecanoyl-[acp] + CO2 + Acyl-carrier protein (R04968, EC 2.3.1.179, 2.3.1.41). Catalysed by 3-oxoacyl-[acyl-carrier-protein] synthase I: fabB; 3-oxoacyl-[acyl-carrier-protein] synthase II: fabF.
(26) 3-Oxohexadecanoyl-[acp] <=> (3R)-3-Hydroxypalmitoyl-[acyl-carrier protein]. (3R)-3-Hydroxypalmitoyl-[acyl-carrier protein] + NADP+ <=> 3-Oxohexadecanoyl-[acp] + NADPH + H+ (R04543, EC 1.1.1.100). Catalysed by 3-oxoacyl-[acyl-carrier protein] reductase: fabG.
(27) (3R)-3-Hydroxypalmitoyl-[acyl-carrier protein] <=> trans-Hexadec-2-enoyl-[acp]. (3R)-3-Hydroxypalmitoyl-[acyl-carrier protein] <=> trans-Hexadec-2-enoyl-[acp] + H2O (R04544, EC 4.2.1.59). Catalysed by 3-hydroxyacyl-[acyl-carrier protein] dehydratase / trans-2-decenoyl-[acyl-carrier protein] isomerase: fabA; 3-hydroxyacyl-[acyl-carrier-protein] dehydratase: fabZ.
(28) trans-Hexadec-2-enoyl-[acp] <=> Hexadecanoyl-[acp]. Hexadecanoyl-[acp] + NAD+ <=> trans-Hexadec-2-enoyl-[acp] + NADH + H+ (R04969, EC 1.3.1.9). Catalysed by enoyl-[acyl-carrier protein] reductase / trans-2-enoyl-CoA reductase (NAD+): LQZ07_15355, LQZ07_23620.

Fatty acid biosynthesis, initiation (module M00082, complete in this genome):
(1) Acetyl-CoA <=> Malonyl-CoA. ATP + Acetyl-CoA + HCO3- <=> ADP + Orthophosphate + Malonyl-CoA (R00742, EC 6.4.1.2). Catalysed by acetyl-CoA carboxylase, biotin carboxylase subunit: accC (LQZ07_22750); acetyl-CoA carboxylase carboxyl transferase subunit alpha: accA (LQZ07_09890); acetyl-CoA carboxylase carboxyl transferase subunit beta: accD (LQZ07_15480); acetyl-CoA carboxylase biotin carboxyl carrier protein: accB (LQZ07_22745).
(2) Malonyl-CoA => Malonyl-[acyl-carrier protein]. Malonyl-CoA + Acyl-carrier protein <=> CoA + Malonyl-[acyl-carrier protein] (R01626, EC 2.3.1.39). Catalysed by [acyl-carrier-protein] S-malonyltransferase: fabD (LQZ07_13970).
(3) From the substrate of step 1: Acetyl-CoA => Acetyl-[acyl-carrier protein]. Reaction R01624. No gene is listed for this step.
(4) Acetyl-[acyl-carrier protein] + Malonyl-[acyl-carrier protein] => Acetoacetyl-[acp]. Reaction R04355 (fabB, fabF), as in step 1 of module M00083.
  Alternative to steps 3-4: Acetyl-CoA + Malonyl-[acyl-carrier protein] => Acetoacetyl-[acp]. Acetyl-CoA + Malonyl-[acyl-carrier protein] <=> Acetoacetyl-[acp] + CoA + CO2 (R10707, EC 2.3.1.180). Catalysed by 3-oxoacyl-[acyl-carrier-protein] synthase III: LQZ07_08805, LQZ07_13975, LQZ07_06405.

Further reactions:
  Hexadecanoic acid => Palmitoyl-CoA. ATP + Hexadecanoic acid + CoA <=> AMP + Palmitoyl-CoA + Diphosphate (R01280, EC 6.2.1.3). Catalysed by long-chain-fatty-acid---CoA ligase: LQZ07_06570, fadD (LQZ07_11700), LQZ07_15980.
  Acyl-[acyl-carrier protein] + Malonyl-[acyl-carrier protein] => 3-Oxoacyl-[acyl-carrier protein]. Acyl-[acyl-carrier protein] + Malonyl-[acyl-carrier protein] <=> 3-Oxoacyl-[acyl-carrier protein] + CO2 + Acyl-carrier protein (R02768, EC 2.3.1.179, 2.3.1.41). Catalysed by 3-oxoacyl-[acyl-carrier-protein] synthase I: fabB; 3-oxoacyl-[acyl-carrier-protein] synthase II: fabF.
  3-Oxoacyl-[acyl-carrier protein] <=> (3R)-3-Hydroxyacyl-[acyl-carrier protein]. (3R)-3-Hydroxyacyl-[acyl-carrier protein] + NADP+ <=> 3-Oxoacyl-[acyl-carrier protein] + NADPH + H+ (R02767, EC 1.1.1.100). Catalysed by 3-oxoacyl-[acyl-carrier protein] reductase: fabG.
  (3R)-3-Hydroxyacyl-[acyl-carrier protein] <=> trans-2,3-Dehydroacyl-[acyl-carrier protein]. (3R)-3-Hydroxyacyl-[acyl-carrier protein] <=> trans-2,3-Dehydroacyl-[acyl-carrier protein] + H2O (R10208, EC 4.2.1.59). Catalysed by 3-hydroxyacyl-[acyl-carrier protein] dehydratase / trans-2-decenoyl-[acyl-carrier protein] isomerase: fabA; 3-hydroxyacyl-[acyl-carrier-protein] dehydratase: fabZ.
  trans-2,3-Dehydroacyl-[acyl-carrier protein] <=> Acyl-[acyl-carrier protein]. Acyl-[acyl-carrier protein] + NAD+ <=> trans-2,3-Dehydroacyl-[acyl-carrier protein] + NADH + H+ (R01403, EC 1.3.1.9). Catalysed by enoyl-[acyl-carrier protein] reductase / trans-2-enoyl-CoA reductase (NAD+): LQZ07_15355, LQZ07_23620.
  Hexadecanoyl-[acp] + Malonyl-[acyl-carrier protein] => 3-Oxostearoyl-[acp]. Hexadecanoyl-[acp] + Malonyl-[acyl-carrier protein] <=> 3-Oxostearoyl-[acp] + Acyl-carrier protein + CO2 (R07762, EC 2.3.1.179, 2.3.1.41). Catalysed by 3-oxoacyl-[acyl-carrier-protein] synthase I: fabB; 3-oxoacyl-[acyl-carrier-protein] synthase II: fabF.
  3-Oxostearoyl-[acp] <=> (3R)-3-Hydroxyoctadecanoyl-[acyl-carrier protein]. 3-Oxostearoyl-[acp] + NADPH + H+ <=> (3R)-3-Hydroxyoctadecanoyl-[acyl-carrier protein] + NADP+ (R07763, EC 1.1.1.100). Catalysed by 3-oxoacyl-[acyl-carrier protein] reductase: fabG.
  (3R)-3-Hydroxyoctadecanoyl-[acyl-carrier protein] <=> (2E)-Octadecenoyl-[acp]. (3R)-3-Hydroxyoctadecanoyl-[acyl-carrier protein] <=> (2E)-Octadecenoyl-[acp] + H2O (R07764, EC 2.3.1.-, 4.2.1.-). Catalysed by 3-hydroxyacyl-[acyl-carrier-protein] dehydratase: fabZ.
  trans-Dec-2-enoyl-[acp] <=> cis-Dec-3-enoyl-[acp] (R07639, EC 5.3.3.14). Catalysed by 3-hydroxyacyl-[acyl-carrier protein] dehydratase / trans-2-decenoyl-[acyl-carrier protein] isomerase: fabA.
  Long-chain fatty acid => Long-chain acyl-CoA. ATP + Long-chain fatty acid + CoA <=> AMP + Diphosphate + Long-chain acyl-CoA (R00390, EC 6.2.1.3). Catalysed by long-chain-fatty-acid---CoA ligase: LQZ07_06570, fadD, LQZ07_15980.

Compounds on the reference map, across all species:
Acetyl-CoA; Malonyl-CoA; Palmitoyl-CoA; Acyl-[acyl-carrier protein]; Acyl-carrier protein; Hexadecanoic acid; Malonate; Long-chain fatty acid; 3-Oxoacyl-[acyl-carrier protein]; trans-2,3-Dehydroacyl-[acyl-carrier protein]; (9Z)-Octadecenoic acid; Oleoyl-[acyl-carrier protein]; Malonyl-[acyl-carrier protein]; (3R)-3-Hydroxyacyl-[acyl-carrier protein]; Octadecanoic acid; Decanoic acid; Dodecanoic acid; Long-chain acyl-CoA; Acetyl-[acyl-carrier protein]; Octadecanoyl-[acyl-carrier protein]; cis-Dec-3-enoyl-[acp]; But-2-enoyl-[acyl-carrier protein]; (3R)-3-Hydroxybutanoyl-[acyl-carrier protein]; (3R)-3-Hydroxydecanoyl-[acyl-carrier protein]; (3R)-3-Hydroxyoctanoyl-[acyl-carrier protein]; (3R)-3-Hydroxypalmitoyl-[acyl-carrier protein]; (3R)-3-Hydroxytetradecanoyl-[acyl-carrier protein]; Dodecanoyl-[acyl-carrier protein]; Acetoacetyl-[acp]; Butyryl-[acp]; 3-Oxohexanoyl-[acp]; (3R)-3-Hydroxyhexanoyl-[acyl-carrier protein]; trans-Hex-2-enoyl-[acp]; Hexanoyl-[acp]; 3-Oxooctanoyl-[acp]; trans-Oct-2-enoyl-[acp]; Octanoyl-[acp]; 3-Oxodecanoyl-[acp]; trans-Dec-2-enoyl-[acp]; Decanoyl-[acp]; 3-Oxododecanoyl-[acp]; (3R)-3-Hydroxydodecanoyl-[acyl-carrier protein]; trans-Dodec-2-enoyl-[acp]; 3-Oxotetradecanoyl-[acp]; trans-Tetradec-2-enoyl-[acp]; Tetradecanoyl-[acp]; 3-Oxohexadecanoyl-[acp]; trans-Hexadec-2-enoyl-[acp]; Hexadecanoyl-[acp]; Octanoic acid; Tetradecanoic acid; (9Z)-Hexadecenoic acid; 3-Oxostearoyl-[acp]; (3R)-3-Hydroxyoctadecanoyl-[acyl-carrier protein]; (2E)-Octadecenoyl-[acp]; Hexadecenoyl-[acyl-carrier protein]; Long-chain acyl-[acyl-carrier protein]; n-7 Unsaturated acyl-[acyl-carrier protein]

Modules complete in this genome:
  beta-Oxidation, acyl-CoA synthesis (M00086)
  Fatty acid biosynthesis, initiation (M00082)
  Fatty acid biosynthesis, elongation (M00083)

Related pathways:
  Citrate cycle (TCA cycle); Fatty acid degradation; beta-Alanine metabolism; Glycerolipid metabolism; Glycerophospholipid metabolism; Pyruvate metabolism; Lipoic acid metabolism
